Peptide metabolism in Helicobacter pylori GAMchJs114i
Subsystem of AGORA2 Helicobacter pylori GAMchJs114i, a genome-scale metabolic model of Helicobacter pylori GAMchJs114i, version 2.01. It holds 18 reactions and 2 genes.
Reactions are grouped by the subsystem they have in other AGORA2 strains.

1. Hydrolysis of L-alanyl-L-aspartate (ALAASP1c), EC 3.4.11.23
   L-alanyl-L-aspartate + H2O <=> L-alanine + L-aspartate  (cytoplasm)
   Genes: HMPREF1432_RS02670 or HMPREF1432_RS05910

2. Hydrolysis of L-alanyl-L-glutamine (ALAGLN1c), EC 3.4.11.23
   L-alanyl-L-glutamine + H2O <=> L-alanine + L-glutamine  (cytoplasm)
   Genes: HMPREF1432_RS02670 or HMPREF1432_RS05910

3. Hydrolysis of L-alanyl-L-glutamate (ALAGLU1c), EC 3.4.11.23
   L-alanyl-L-glutamate + H2O <=> L-alanine + L-glutamate  (cytoplasm)
   Genes: HMPREF1432_RS02670 or HMPREF1432_RS05910

4. Hydrolysis of L-alanylglycine (ALAGLY1c), EC 3.4.11.23
   L-alanylglycine + H2O <=> L-alanine + Glycine  (cytoplasm)
   Genes: HMPREF1432_RS02670 or HMPREF1432_RS05910

5. Hydrolysis of L-alanyl-L-histidine (ALAHIS1c), EC 3.4.11.23
   L-alanyl-L-histidine + H2O <=> L-alanine + L-histidine  (cytoplasm)
   Genes: HMPREF1432_RS02670 or HMPREF1432_RS05910

6. Hydrolysis of L-alanyl-L-leucine (ALALEU1c), EC 3.4.11.23
   L-alanyl-L-leucine + H2O <=> L-alanine + L-leucine  (cytoplasm)
   Genes: HMPREF1432_RS02670 or HMPREF1432_RS05910

7. Hydrolysis of L-alanyl-L-threonine (ALATHR1c), EC 3.4.11.23
   L-alanyl-L-threonine + H2O <=> L-alanine + L-threonine  (cytoplasm)
   Genes: HMPREF1432_RS02670 or HMPREF1432_RS05910

8. Hydrolysis of L-methionyl-L-alanine (METALA1c), EC 3.4.11.23
   H2O + L-methionyl-L-alanine <=> L-alanine + L-methionine  (cytoplasm)
   Genes: HMPREF1432_RS02670 or HMPREF1432_RS05910

9. Hydrolysis of Glycyl-L-methionine (GLYMET1c), EC 3.4.11.23
   Glycyl-L-methionine + H2O <=> Glycine + L-methionine  (cytoplasm)
   Genes: HMPREF1432_RS02670 or HMPREF1432_RS05910

10. Hydrolysis of Glycyl-L-asparagine (GLYASN1c), EC 3.4.11.23
   Glycyl-L-asparagine + H2O <=> L-asparagine + Glycine  (cytoplasm)
   Genes: HMPREF1432_RS02670 or HMPREF1432_RS05910

11. Hydrolysis of Glycyl-L-aspartate (GLYASP1c), EC 3.4.11.23
   Glycyl-L-aspartate + H2O <=> L-aspartate + Glycine  (cytoplasm)
   Genes: HMPREF1432_RS02670 or HMPREF1432_RS05910

12. Hydrolysis of Glycyl-L-glutamine (GLYGLN1c), EC 3.4.11.23
   Glycyl-L-glutamine + H2O <=> L-glutamine + Glycine  (cytoplasm)
   Genes: HMPREF1432_RS02670 or HMPREF1432_RS05910

13. Hydrolysis of Glycyl-L-glutamate (GLYGLU1c), EC 3.4.11.23
   Glycyl-L-glutamate + H2O <=> L-glutamate + Glycine  (cytoplasm)
   Genes: HMPREF1432_RS02670 or HMPREF1432_RS05910

14. Hydrolysis of Glycylleucine (GLYLEUHYDROc), EC 3.4.11.2
   Glycylleucine + H2O <=> Glycine + L-leucine  (cytoplasm)
   Genes: HMPREF1432_RS02670 or HMPREF1432_RS05910

15. Hydrolysis of Glycylphenylalanine (GLYPHEHYc), EC 3.4.11.2
   Glycylphenylalanine + H2O <=> Glycine + L-phenylalanine  (cytoplasm)
   Genes: HMPREF1432_RS02670 or HMPREF1432_RS05910

16. Hydrolysis of Prolylglycine (GLYPROPRO1c), EC 3.4.13.18
   Glycylproline + H2O <=> Glycine + L-proline  (cytoplasm)
   Genes: HMPREF1432_RS02670 or HMPREF1432_RS05910

17. Hydrolysis of Glycyl-L-tyrosine (GLYTYR1c), EC 3.4.11.23
   Glycyl-L-tyrosine + H2O <=> Glycine + L-tyrosine  (cytoplasm)
   Genes: HMPREF1432_RS02670 or HMPREF1432_RS05910

18. Gly-Cys aminopeptidase (AMPTASEGC)
   Gly-Cys + H2O => L-cysteine + Glycine  (cytoplasm)
   Genes: HMPREF1432_RS02670 or HMPREF1432_RS05910

Genes: HMPREF1432_RS02670, HMPREF1432_RS05910